Folate Metabolism in Azotobacter vinelandii CA
Subsystem of Azotobacter vinelandii CA (jmcamza/biotech-strains-gems), a genome-scale metabolic model of Azotobacter vinelandii CA. It holds 9 reactions and 11 genes.
The model file names no subsystems; reactions are grouped by the subsystem or pathway that their identifiers have in BiGG, VMH, KEGG or MetaCyc, so a group may be only a fragment of its pathway.

- 2-Amino-4-hydroxy-6-(erythro-1,2,3-trihydroxypropyl)dihydropteridine triphosphate + 3 H2O => Dihydroneopterin + 2 H+ + 3 Phosphate in the cytosol. Alkaline phosphatase  Dihydroneopterin (EC 3.1.3.1), encoded by ACZ5DL_RS07805 [WP_012701912_1].
- Glycolaldehyde + H2O + NAD+ => Glycolate + 2 H+ + NADH in the cytosol. Glycolaldehyde dehydrogenase (EC 1.2.1.21), encoded by aldA [WP_012699588_1].
- ATP + 2 Amino 4 hydroxy 6 hydroxymethyl 7 8 dihydropteridine => AMP + H+ + 2 Amino 4 hydroxy 6 hydroxymethyl 7 8 dihydropteridine diphosphate C7H8N5O8P2 in the cytosol. 2-amino-4-hydroxy-6-hydroxymethyldihydropteridine diphosphokinase, encoded by folK [WP_012702761_1].
- 4-Aminobenzoate + 2 Amino 4 hydroxy 6 hydroxymethyl 7 8 dihydropteridine diphosphate C7H8N5O8P2 => Dihydropteroate + Diphosphate in the cytosol. Dihydropteroate synthase (EC 2.5.1.15), encoded by WP_012702778.1.
- 10-Formyltetrahydrofolate + H2O => Formate + H+ + 5,6,7,8-Tetrahydrofolate in the cytosol. Formyltetrahydrofolate deformylase (EC 3.5.1.10), encoded by purU [WP_012702345_1].
- Glycine + NAD+ + 5,6,7,8-Tetrahydrofolate => CO2 + 5,10-Methylenetetrahydrofolate + NADH + Ammonium in the cytosol. Glycine Cleavage System (EC 2.1.2.10), encoded by lpdA [WP_012701528_1] and gcvP [WP_012703193_1] and gcvH [WP_012703194_1] and gcvT [WP_012703195_1].
- 5,10-Methylenetetrahydrofolate + NADP+ <=> 5,10-Methenyltetrahydrofolate + NADPH in the cytosol. Methylenetetrahydrofolate dehydrogenase (NADP) (EC 1.5.1.5), encoded by folD [WP_012700940_1].
- H2O + 5,10-Methenyltetrahydrofolate <=> 10-Formyltetrahydrofolate + H+ in the cytosol. Methenyltetrahydrofolate cyclohydrolase (EC 3.5.4.9), encoded by folD [WP_012700940_1].
- 2 H+ + 5,10-Methylenetetrahydrofolate + NADPH => 5-Methyltetrahydrofolate + NADP+ in the cytosol. 5 10 methylenetetrahydrofolatereductase  NADPH (EC 1.5.1.20), encoded by metF [WP_012699043_1].